A KEGG organism pathway
Organism: Haemophilus influenzae Hi375 (Prokaryotes > Bacteria > other Gammaproteobacteria > Haemophilus)
Projected from a reference pathway through KEGG orthologs, so not all of it need apply to this organism.

Reaction sequence 1:
1. 5-Phospho-alpha-D-ribose 1-diphosphate + L-Glutamine => 5-Phosphoribosylamine. 5-Phosphoribosylamine + Diphosphate + L-Glutamate <=> L-Glutamine + 5-Phospho-alpha-D-ribose 1-diphosphate + H2O (R01072, EC 2.4.2.14). Catalysed by amidophosphoribosyltransferase: NF38_08110.
2. 5-Phosphoribosylamine => 5'-Phosphoribosylglycinamide. ATP + 5-Phosphoribosylamine + Glycine <=> ADP + Orthophosphate + 5'-Phosphoribosylglycinamide (R04144, EC 6.3.4.13). Catalysed by phosphoribosylamine---glycine ligase: NF38_00535.
3. 5'-Phosphoribosylglycinamide => 5'-Phosphoribosyl-N-formylglycinamide. 10-Formyltetrahydrofolate + 5'-Phosphoribosylglycinamide <=> Tetrahydrofolate + 5'-Phosphoribosyl-N-formylglycinamide (R04325, EC 2.1.2.2). Catalysed by phosphoribosylglycinamide formyltransferase 1: purN (NF38_07015).
4. 5'-Phosphoribosyl-N-formylglycinamide => 2-(Formamido)-N1-(5'-phosphoribosyl)acetamidine. ATP + 5'-Phosphoribosyl-N-formylglycinamide + L-Glutamine + H2O <=> ADP + Orthophosphate + 2-(Formamido)-N1-(5'-phosphoribosyl)acetamidine + L-Glutamate (R04463, EC 6.3.5.3). Catalysed by phosphoribosylformylglycinamidine synthase: NF38_01190.
5. 2-(Formamido)-N1-(5'-phosphoribosyl)acetamidine => Aminoimidazole ribotide. ATP + 2-(Formamido)-N1-(5'-phosphoribosyl)acetamidine <=> ADP + Orthophosphate + Aminoimidazole ribotide (R04208, EC 6.3.3.1). Catalysed by phosphoribosylformylglycinamidine cyclo-ligase: NF38_07020.
6. Aminoimidazole ribotide => 5-Carboxyamino-1-(5-phospho-D-ribosyl)imidazole. ATP + Aminoimidazole ribotide + HCO3- <=> ADP + Orthophosphate + 5-Carboxyamino-1-(5-phospho-D-ribosyl)imidazole (R07404, EC 6.3.4.18). Catalysed by 5-(carboxyamino)imidazole ribonucleotide synthase: NF38_07890.
7. 5-Carboxyamino-1-(5-phospho-D-ribosyl)imidazole <=> 1-(5-Phospho-D-ribosyl)-5-amino-4-imidazolecarboxylate (R07405, EC 5.4.99.18). Catalysed by 5-(carboxyamino)imidazole ribonucleotide mutase: purE (NF38_07885).
8. 1-(5-Phospho-D-ribosyl)-5-amino-4-imidazolecarboxylate <=> 1-(5'-Phosphoribosyl)-5-amino-4-(N-succinocarboxamide)-imidazole. ATP + 1-(5-Phospho-D-ribosyl)-5-amino-4-imidazolecarboxylate + L-Aspartate <=> ADP + Orthophosphate + 1-(5'-Phosphoribosyl)-5-amino-4-(N-succinocarboxamide)-imidazole (R04591, EC 6.3.2.6). Catalysed by phosphoribosylaminoimidazole-succinocarboxamide synthase: NF38_05605.
9. 1-(5'-Phosphoribosyl)-5-amino-4-(N-succinocarboxamide)-imidazole <=> 1-(5'-Phosphoribosyl)-5-amino-4-imidazolecarboxamide. 1-(5'-Phosphoribosyl)-5-amino-4-(N-succinocarboxamide)-imidazole <=> Fumarate + 1-(5'-Phosphoribosyl)-5-amino-4-imidazolecarboxamide (R04559, EC 4.3.2.2). Catalysed by adenylosuccinate lyase: NF38_01955.
10. 1-(5'-Phosphoribosyl)-5-amino-4-imidazolecarboxamide => 1-(5'-Phosphoribosyl)-5-formamido-4-imidazolecarboxamide. 10-Formyltetrahydrofolate + 1-(5'-Phosphoribosyl)-5-amino-4-imidazolecarboxamide <=> Tetrahydrofolate + 1-(5'-Phosphoribosyl)-5-formamido-4-imidazolecarboxamide (R04560, EC 2.1.2.3). Catalysed by phosphoribosylaminoimidazolecarboxamide formyltransferase / IMP cyclohydrolase: purH (NF38_00540).
11. 1-(5'-Phosphoribosyl)-5-formamido-4-imidazolecarboxamide <=> IMP. IMP + H2O <=> 1-(5'-Phosphoribosyl)-5-formamido-4-imidazolecarboxamide (R01127, EC 3.5.4.10). Catalysed by phosphoribosylaminoimidazolecarboxamide formyltransferase / IMP cyclohydrolase: purH.

Reaction sequence 2:
1. IMP => Xanthosine 5'-phosphate. IMP + NAD+ + H2O <=> Xanthosine 5'-phosphate + NADH + H+ (R01130, EC 1.1.1.205). Catalysed by IMP dehydrogenase: NF38_04285.
2. Xanthosine 5'-phosphate => GMP. ATP + Xanthosine 5'-phosphate + Ammonia <=> AMP + Diphosphate + GMP (R01230, EC 6.3.5.2). Catalysed by GMP synthase (glutamine-hydrolysing): guaA (NF38_04280). Alternatively: ATP + Xanthosine 5'-phosphate + L-Glutamine + H2O <=> AMP + Diphosphate + GMP + L-Glutamate (R01231, EC 6.3.5.2). Catalysed by GMP synthase (glutamine-hydrolysing): guaA.
3. GMP <=> GDP. ATP + GMP <=> ADP + GDP (R00332, EC 2.7.4.8). Catalysed by guanylate kinase: NF38_05490.
4. GDP <=> GTP. ATP + GDP <=> ADP + GTP (R00330, EC 2.7.4.6). Catalysed by nucleoside-diphosphate kinase: NF38_00595.

Reaction sequence 3:
1. IMP => N6-(1,2-Dicarboxyethyl)-AMP. GTP + IMP + L-Aspartate <=> GDP + Orthophosphate + N6-(1,2-Dicarboxyethyl)-AMP (R01135, EC 6.3.4.4). Catalysed by adenylosuccinate synthase: NF38_07985.
2. N6-(1,2-Dicarboxyethyl)-AMP => AMP. N6-(1,2-Dicarboxyethyl)-AMP <=> Fumarate + AMP (R01083, EC 4.3.2.2). Catalysed by adenylosuccinate lyase: NF38_01955.
3. AMP <=> ADP. ATP + AMP <=> 2 ADP (R00127, EC 2.7.4.3). Catalysed by adenylate kinase: NF38_03635.
4. ADP <=> ATP. ATP + NDP <=> ADP + Nucleoside triphosphate (R00331, EC 2.7.4.6). Catalysed by nucleoside-diphosphate kinase: NF38_00595.

Reaction sequence 4:
1. ADP => dADP. dADP + Thioredoxin disulfide + H2O <=> Thioredoxin + ADP (R02017, EC 1.17.4.1). Catalysed by ribonucleoside-diphosphate reductase alpha chain: NF38_05935; ribonucleoside-diphosphate reductase beta chain: NF38_05930.
2. dADP <=> dATP. ATP + dADP <=> ADP + dATP (R01137, EC 2.7.4.6). Catalysed by nucleoside-diphosphate kinase: NF38_00595.
3. New starting compound: GDP => dGDP. dGDP + Thioredoxin disulfide + H2O <=> GDP + Thioredoxin (R02019, EC 1.17.4.1). Catalysed by ribonucleoside-diphosphate reductase alpha chain: NF38_05935; ribonucleoside-diphosphate reductase beta chain: NF38_05930.
4. dGDP <=> dGTP. ATP + dGDP <=> ADP + dGTP (R01857, EC 2.7.4.6). Catalysed by nucleoside-diphosphate kinase: NF38_00595.
5. New starting compound: CDP => dCDP. dCDP + Thioredoxin disulfide + H2O <=> Thioredoxin + CDP (R02024, EC 1.17.4.1). Catalysed by ribonucleoside-diphosphate reductase alpha chain: NF38_05935; ribonucleoside-diphosphate reductase beta chain: NF38_05930.
6. dCDP => dCTP. ATP + dCDP <=> ADP + dCTP (R02326, EC 2.7.4.6). Catalysed by nucleoside-diphosphate kinase: NF38_00595.
7. New starting compound: UDP => dUDP. dUDP + Thioredoxin disulfide + H2O <=> Thioredoxin + UDP (R02018, EC 1.17.4.1). Catalysed by ribonucleoside-diphosphate reductase alpha chain: NF38_05935; ribonucleoside-diphosphate reductase beta chain: NF38_05930.
8. dUDP => dUTP. ATP + dUDP <=> ADP + dUTP (R02331, EC 2.7.4.6). Catalysed by nucleoside-diphosphate kinase: NF38_00595.

Reaction sequence 5 (genes listed for only part of it):
1. AMP => IMP. Reaction R00181. No gene is listed for this step.
2. IMP => Inosine. IMP + H2O <=> Inosine + Orthophosphate (R01126, EC 3.1.3.5). Catalysed by 5'-nucleotidase: NF38_07345; 5'/3'-nucleotidase: NF38_01635; 5'-nucleotidase / UDP-sugar diphosphatase: NF38_04395.
3. From the substrate of step 1: AMP => Adenosine. AMP + H2O <=> Adenosine + Orthophosphate (R00183, EC 3.1.3.5). Catalysed by 5'-nucleotidase: NF38_07345; 5'/3'-nucleotidase: NF38_01635; 5'-nucleotidase / UDP-sugar diphosphatase: NF38_04395.
4. Adenosine => Inosine. Adenosine + H2O <=> Inosine + Ammonia (R01560, EC 3.5.4.4). Catalysed by purine-nucleoside/S-methyl-5'-thioadenosine phosphorylase / adenosine deaminase: NF38_04555.
5. Inosine <=> Hypoxanthine. Inosine + Orthophosphate <=> Hypoxanthine + alpha-D-Ribose 1-phosphate (R01863, EC 2.4.2.1). Catalysed by purine-nucleoside phosphorylase: deoD (NF38_02485); purine-nucleoside/S-methyl-5'-thioadenosine phosphorylase / adenosine deaminase: NF38_04555.
6. Hypoxanthine => Xanthine. Reaction R01768 or R01769. No gene is listed for this step.
7. Xanthine => Urate. Reaction R02103 or R02107. No gene is listed for this step.

Reaction sequence 6 (genes listed for only part of it):
1. GMP => Guanosine. GMP + H2O <=> Guanosine + Orthophosphate (R01227, EC 3.1.3.5). Catalysed by 5'-nucleotidase: NF38_07345; 5'/3'-nucleotidase: NF38_01635; 5'-nucleotidase / UDP-sugar diphosphatase: NF38_04395.
2. Guanosine <=> Guanine. Guanosine + Orthophosphate <=> Guanine + alpha-D-Ribose 1-phosphate (R02147, EC 2.4.2.1). Catalysed by purine-nucleoside phosphorylase: deoD; purine-nucleoside/S-methyl-5'-thioadenosine phosphorylase / adenosine deaminase: NF38_04555.
3. Guanine => Xanthine. Reaction R01676. No gene is listed for this step.
4. Xanthine => Urate. Reaction R02103 or R02107. No gene is listed for this step.

Further reactions:
- D-Ribose 5-phosphate => 5-Phospho-alpha-D-ribose 1-diphosphate. ATP + D-Ribose 5-phosphate <=> AMP + 5-Phospho-alpha-D-ribose 1-diphosphate (R01049, EC 2.7.6.1). Catalysed by ribose-phosphate pyrophosphokinase: NF38_07845.
- 1-(5'-Phosphoribosyl)-5-amino-4-imidazolecarboxamide <=> 5-Amino-4-imidazolecarboxyamide. 1-(5'-Phosphoribosyl)-5-amino-4-imidazolecarboxamide + Diphosphate <=> 5-Amino-4-imidazolecarboxyamide + 5-Phospho-alpha-D-ribose 1-diphosphate (R04378, EC 2.4.2.7). Catalysed by adenine phosphoribosyltransferase: NF38_06050.
- Hypoxanthine => IMP. IMP + Diphosphate <=> Hypoxanthine + 5-Phospho-alpha-D-ribose 1-diphosphate (R01132, EC 2.4.2.8). Catalysed by hypoxanthine phosphoribosyltransferase: NF38_08370.
- Adenine <=> Deoxyadenosine. Deoxyadenosine + Orthophosphate <=> Adenine + 2-Deoxy-D-ribose 1-phosphate (R02557, EC 2.4.2.1). Catalysed by purine-nucleoside phosphorylase: deoD.
- dAMP <=> dADP. ATP + dAMP <=> ADP + dADP (R01547, EC 2.7.4.3). Catalysed by adenylate kinase: NF38_03635.
- dAMP <=> Deoxyadenosine. dAMP + H2O <=> Deoxyadenosine + Orthophosphate (R02088, EC 3.1.3.5). Catalysed by 5'-nucleotidase: NF38_07345; 5'/3'-nucleotidase: NF38_01635; 5'-nucleotidase / UDP-sugar diphosphatase: NF38_04395.
- Deoxyinosine <=> Hypoxanthine. Deoxyinosine + Orthophosphate <=> Hypoxanthine + 2-Deoxy-D-ribose 1-phosphate (R02748, EC 2.4.2.1). Catalysed by purine-nucleoside phosphorylase: deoD.
- AMP <=> Adenine. AMP + Diphosphate <=> Adenine + 5-Phospho-alpha-D-ribose 1-diphosphate (R00190, EC 2.4.2.7). Catalysed by adenine phosphoribosyltransferase: NF38_06050.
- Adenosine <=> Adenine. Adenosine + Orthophosphate <=> Adenine + alpha-D-Ribose 1-phosphate (R01561, EC 2.4.2.1). Catalysed by purine-nucleoside phosphorylase: deoD; purine-nucleoside/S-methyl-5'-thioadenosine phosphorylase / adenosine deaminase: NF38_04555.
- Xanthine => Xanthosine 5'-phosphate. Xanthosine 5'-phosphate + Diphosphate <=> Xanthine + 5-Phospho-alpha-D-ribose 1-diphosphate (R02142, EC 2.4.2.22, 2.4.2.8). Catalysed by hypoxanthine phosphoribosyltransferase: NF38_08370; xanthine phosphoribosyltransferase: NF38_01680, NF38_01760.
- Xanthosine 5'-phosphate => Xanthosine. Xanthosine 5'-phosphate + H2O <=> Xanthosine + Orthophosphate (R02719, EC 3.1.3.5). Catalysed by 5'-nucleotidase: NF38_07345; 5'/3'-nucleotidase: NF38_01635; 5'-nucleotidase / UDP-sugar diphosphatase: NF38_04395.
- Xanthosine <=> Xanthine. Xanthosine + Orthophosphate <=> Xanthine + alpha-D-Ribose 1-phosphate (R02297, EC 2.4.2.1). Catalysed by purine-nucleoside phosphorylase: deoD.
- Urea => HCO3- + Ammonia. Urea + 2 H2O <=> HCO3- + 2 Ammonia (R13420, EC 3.5.1.5). Catalysed by urease subunit alpha: ureC (NF38_02380); urease subunit beta: ureB (NF38_02375); urease subunit gamma: NF38_02370.
- Carbamoyl phosphate => HCO3- + Ammonia. ATP + Ammonia + HCO3- <=> ADP + Carbamoyl phosphate + H2O (R00150, EC 2.7.2.2). Catalysed by carbamate kinase: NF38_02125.
- P1,P4-Bis(5'-adenosyl)tetraphosphate => ADP. P1,P4-Bis(5'-adenosyl)tetraphosphate + H2O <=> 2 ADP (R00125, EC 3.6.1.41). Catalysed by bis(5'-nucleosyl)-tetraphosphatase (symmetrical): apaH (NF38_02320).
- ATP => AMP. ATP + H2O <=> AMP + Diphosphate (R00087, EC 3.6.1.9). Catalysed by nucleoside triphosphate diphosphatase: NF38_02760.
- ATP => 3',5'-Cyclic AMP. ATP <=> 3',5'-Cyclic AMP + Diphosphate (R00089, EC 4.6.1.1). Catalysed by adenylate cyclase, class 1: NF38_01455.
- 3',5'-Cyclic AMP => AMP. 3',5'-Cyclic AMP + H2O <=> AMP (R00191, EC 3.1.4.53). Catalysed by 3',5'-cyclic-AMP phosphodiesterase: NF38_03060.
- ATP => dATP. ATP + Formate <=> dATP + CO2 + H2O (R11634, EC 1.1.98.6). Catalysed by ribonucleoside-triphosphate reductase (formate): NF38_05100.
- Guanine => GMP. GMP + Diphosphate <=> Guanine + 5-Phospho-alpha-D-ribose 1-diphosphate (R01229, EC 2.4.2.22, 2.4.2.8). Catalysed by hypoxanthine phosphoribosyltransferase: NF38_08370; xanthine phosphoribosyltransferase: NF38_01680, NF38_01760.
- dGTP => dGMP. dGTP + H2O <=> dGMP + Diphosphate (R01855, EC 3.6.1.-). Catalysed by XTP/dITP diphosphohydrolase: NF38_04105.
- dGMP <=> Deoxyguanosine. dGMP + H2O <=> Deoxyguanosine + Orthophosphate (R01968, EC 3.1.3.5). Catalysed by 5'-nucleotidase: NF38_07345; 5'/3'-nucleotidase: NF38_01635; 5'-nucleotidase / UDP-sugar diphosphatase: NF38_04395.
- dGMP <=> dGDP. ATP + dGMP <=> ADP + dGDP (R02090, EC 2.7.4.8). Catalysed by guanylate kinase: NF38_05490.
- N6-Succino-2-amino-2'-deoxyadenylate => dZMP. N6-Succino-2-amino-2'-deoxyadenylate <=> dZMP + Fumarate (R12851, EC 4.3.2.2). Catalysed by adenylosuccinate lyase: NF38_01955.
- dZMP => dZDP. dZMP + ATP <=> dZDP + ADP (R12852, EC 2.7.4.8). Catalysed by guanylate kinase: NF38_05490.
- dZDP => dZTP. dZDP + ATP <=> dZTP + ADP (R12853, EC 2.7.4.6). Catalysed by nucleoside-diphosphate kinase: NF38_00595.
- Deoxyguanosine <=> Guanine. Deoxyguanosine + Orthophosphate <=> Guanine + 2-Deoxy-D-ribose 1-phosphate (R01969, EC 2.4.2.1). Catalysed by purine-nucleoside phosphorylase: deoD.
- dGTP => Deoxyguanosine. dGTP + H2O <=> Deoxyguanosine + Triphosphate (R01856, EC 3.1.5.1). Catalysed by dGTPase: NF38_06515.
- GTP => GMP. GTP + H2O <=> GMP + Diphosphate (R00426, EC 3.6.1.9). Catalysed by nucleoside triphosphate diphosphatase: NF38_02760.
- GTP => Guanosine 3'-diphosphate 5'-triphosphate. ATP + GTP <=> AMP + Guanosine 3'-diphosphate 5'-triphosphate (R00429, EC 2.7.6.5). Catalysed by GTP pyrophosphokinase: relA (NF38_03710); GTP diphosphokinase / guanosine-3',5'-bis(diphosphate) 3'-diphosphatase: NF38_05500.
- Guanosine 3',5'-bis(diphosphate) <=> GDP. Guanosine 3',5'-bis(diphosphate) + H2O <=> GDP + Diphosphate (R00336, EC 3.1.7.2). Catalysed by GTP diphosphokinase / guanosine-3',5'-bis(diphosphate) 3'-diphosphatase: NF38_05500.
- GTP => 3',5'-Cyclic GMP. GTP <=> 3',5'-Cyclic GMP + Diphosphate (R00434, EC 4.6.1.1). Catalysed by adenylate cyclase, class 1: NF38_01455.
- GTP => dGTP. GTP + Formate <=> dGTP + CO2 + H2O (R11633, EC 1.1.98.6). Catalysed by ribonucleoside-triphosphate reductase (formate): NF38_05100.
- IDP <=> ITP. ATP + IDP <=> ADP + ITP (R00722, EC 2.7.4.6). Catalysed by nucleoside-diphosphate kinase: NF38_00595.
- ITP => IMP. ITP + H2O <=> IMP + Diphosphate (R00720, EC 3.6.1.66). Catalysed by XTP/dITP diphosphohydrolase: NF38_04105; nucleoside triphosphate diphosphatase: NF38_02760.
- ADP-ribose => D-Ribose 5-phosphate. ADP-ribose + H2O <=> AMP + D-Ribose 5-phosphate (R01054, EC 3.6.1.13, 3.6.1.-). Catalysed by ADP-ribose diphosphatase: nudF (NF38_03065).
- XTP => Xanthosine 5'-phosphate. XTP + H2O <=> Xanthosine 5'-phosphate + Diphosphate (R02720, EC 3.6.1.66). Catalysed by XTP/dITP diphosphohydrolase: NF38_04105.
- dIDP <=> dITP. ATP + dIDP <=> ADP + dITP (R03530, EC 2.7.4.6). Catalysed by nucleoside-diphosphate kinase: NF38_00595.
- dITP => 2'-Deoxyinosine 5'-phosphate. dITP + H2O <=> 2'-Deoxyinosine 5'-phosphate + Diphosphate (R03531, EC 3.6.1.66). Catalysed by XTP/dITP diphosphohydrolase: NF38_04105.
- 2',3'-Cyclic AMP => 3'-AMP. 2',3'-Cyclic AMP + H2O <=> 3'-AMP (R03537, EC 3.1.4.16). Catalysed by 2',3'-cyclic-nucleotide 2'-phosphodiesterase / 3'-nucleotidase: cpdB (NF38_02160).
- 3'-AMP => Adenosine. 3'-AMP + H2O <=> Adenosine + Orthophosphate (R01562, EC 3.1.3.6). Catalysed by 2',3'-cyclic-nucleotide 2'-phosphodiesterase / 3'-nucleotidase: cpdB; 5'/3'-nucleotidase: NF38_01635.
- 2',3'-Cyclic GMP => Guanosine 3'-phosphate. 2',3'-Cyclic GMP + H2O <=> Guanosine 3'-phosphate (R05135, EC 3.1.4.16). Catalysed by 2',3'-cyclic-nucleotide 2'-phosphodiesterase / 3'-nucleotidase: cpdB.
- Guanosine 3'-phosphate => Guanosine. Guanosine 3'-phosphate + H2O <=> Guanosine + Orthophosphate (R02148, EC 3.1.3.6). Catalysed by 2',3'-cyclic-nucleotide 2'-phosphodiesterase / 3'-nucleotidase: cpdB; 5'/3'-nucleotidase: NF38_01635.

The pathway described above: Purine metabolism - Haemophilus influenzae Hi375
KEGG pathway hih00230
Class: Metabolism > Nucleotide metabolism

Modules complete in this genome:
- De novo purine biosynthesis, PRPP + glutamine => IMP (M00048)
- Adenine ribonucleotide biosynthesis, IMP => ADP,ATP (M00049)
- Guanine ribonucleotide biosynthesis, IMP => GDP,GTP (M00050)
- Deoxyribonucleotide biosynthesis, ADP/GDP/CDP/UDP => dATP/dGTP/dCTP/dUTP (M00053)
- PRPP biosynthesis, ribose-5P => PRPP (M00005)
